Cardiolipin Biosynthesis CL(18:1(11Z)/18:0/18:1(11Z)/18:1(9Z)) (SMP0093971, PW094992)

Organism: Rattus norvegicus
Category: Metabolite Pathway / Metabolic

Summary
Cardiolipin (CL) is an important component of the inner mitochondrial membrane where it constitutes about 20% of the total lipid composition. It is essential for the optimal function of numerous enzymes that are involved in mitochondrial energy metabolism (Wikipedia). Cardiolipin biosynthesis occurs mainly in the mitochondria, but there also exists an alternative synthesis route for CDP-diacylglycerol that takes place in the endoplasmic reticulum. This second route may supplement this pathway. All membrane-localized enzymes are coloured dark green in the image. First, dihydroxyacetone phosphate (or glycerone phosphate) from glycolysis is used by the cytosolic enzyme glycerol-3-phosphate dehydrogenase [NAD(+)] to synthesize sn-glycerol 3-phosphate. Second, the mitochondrial outer membrane enzyme glycerol-3-phosphate acyltransferase esterifies an acyl-group to the sn-1 position of sn-glycerol 3-phosphate to form 1-acyl-sn-glycerol 3-phosphate (lysophosphatidic acid or LPA). Third, the enzyme 1-acyl-sn-glycerol-3-phosphate acyltransferase converts LPA into phosphatidic acid (PA or 1,2-diacyl-sn-glycerol 3-phosphate) by esterifying an acyl-group to the sn-2 position of the glycerol backbone. PA is then transferred to the inner mitochondrial membrane to continue cardiolipin synthesis. Fourth, magnesium-dependent phosphatidate cytidylyltransferase catalyzes the conversion of PA into CDP-diacylglycerol. Fifth, CDP-diacylglycerol--glycerol-3-phosphate 3-phosphatidyltransferase synthesizes phosphatidylglycerophosphate (PGP). Sixth, phosphatidylglycerophosphatase and protein-tyrosine phosphatase dephosphorylates PGP to form phosphatidylglycerol (PG). Last, cardiolipin synthase catalyzes the synthesis of cardiolipin by transferring a phosphatidyl group from a second CDP-diacylglycerol to PG. It requires a divalent metal cation cofactor.

Proteins
Phosphatidate cytidylyltransferase (Cds2, G3V8W2); Phosphatidylglycerophosphatase and protein-tyrosine phosphatase 1 (Ptpmt1, G3V7B6); CDP-diacylglycerol--glycerol-3-phosphate 3-phosphatidyltransferase (Pgs1, D4A5W8); Cardiolipin synthase (CMP-forming) (Crls1, Q5U2V5); Glycerol-3-phosphate dehydrogenase [NAD(+)] (Gpd1l, D3ZAP9); Glycerol-3-phosphate acyltransferase 2, mitochondrial (Gpat2, D3ZI76); 1-acylglycerol-3-phosphate O-acyltransferase 1

Metabolites
CDP-DG(18:1(11Z)/18:0); CDP-DG(18:1(11Z)/18:1(9Z)); CL(18:1(11Z)/18:0/18:1(11Z)/18:1(9Z)); Coenzyme A; Cytidine monophosphate; Cytidine triphosphate; Dihydroxyacetone phosphate; Glycerol 3-phosphate; Hydrogen Ion; LPA(18:1(11Z)/0:0); NAD; NADH; PA(18:1(11Z)/18:0); PG(18:1(11Z)/18:0); PGP(18:1(11Z)/18:0); Phosphate; Pyrophosphate; Stearoyl-CoA; Water; cis-Vaccenoyl-CoA

Reactions and transport
1. NADH + Dihydroxyacetone phosphate + Hydrogen Ion => NAD + Glycerol 3-phosphate; catalysed by Glycerol-3-phosphate dehydrogenase [NAD(+)], cytoplasmic (Gpd1l)
2. Glycerol 3-phosphate + cis-Vaccenoyl-CoA => Coenzyme A + LPA(18:1(11Z)/0:0); catalysed by Glycerol-3-phosphate acyltransferase 2, mitochondrial (Gpat2)
3. Stearoyl-CoA + LPA(18:1(11Z)/0:0) => Coenzyme A + PA(18:1(11Z)/18:0); catalysed by 1-acylglycerol-3-phosphate O-acyltransferase 1
4. Transport: PA(18:1(11Z)/18:0) [Mitochondrial Outer Membrane] => PA(18:1(11Z)/18:0) [Mitochondrial Inner Membrane]
5. Cytidine triphosphate + PA(18:1(11Z)/18:0) => CDP-DG(18:1(11Z)/18:0) + Pyrophosphate; catalysed by Phosphatidate cytidylyltransferase (Cds2); EC 2.7.7.41
6. CDP-DG(18:1(11Z)/18:0) + Glycerol 3-phosphate => Cytidine monophosphate + PGP(18:1(11Z)/18:0); catalysed by CDP-diacylglycerol--glycerol-3-phosphate 3-phosphatidyltransferase (Pgs1); EC 2.7.8.5
7. Water + PGP(18:1(11Z)/18:0) => Phosphate + PG(18:1(11Z)/18:0); catalysed by Phosphatidylglycerophosphatase and protein-tyrosine phosphatase 1 (Ptpmt1)
8. CDP-DG(18:1(11Z)/18:1(9Z)) + PG(18:1(11Z)/18:0) => Cytidine monophosphate + CL(18:1(11Z)/18:0/18:1(11Z)/18:1(9Z)); catalysed by Cardiolipin synthase (CMP-forming) (Crls1)

Linked pathways
Glycolysis via Dihydroxyacetone phosphate

References
PMID 15057822, PMID 22673903, PMID 15489334, PMID 15632090